BiGGr 562_14013: Glycine and Serine Metabolism
Organism: Escherichia coli (genome 562.14013)
18 reactions and 20 genes.
The model file names no subsystems; reactions are grouped by the subsystem or pathway that their identifiers have in BiGG, VMH, KEGG or MetaCyc, so a group may be only a fragment of its pathway.

reaction | equation | compartment | EC | gene rule | PMID
THRD: L-threonine dehydrogenase | NAD(1-) + L-threonine zwitterion -> L-2-amino-3-oxobutanoic acid + hydron + NADH(2-) | cytosol | 1.1.1.103 | OPABBGCH_04643 or OPABBGCH_04669 | -
GLYAT: glycine C-acetyltransferase | acetyl-CoA(4-) + glycine <-> L-2-amino-3-oxobutanoic acid + coenzyme A(4-) | cytosol | 2.3.1.29, 2.3.1.37 | OPABBGCH_00566 | -
AHGDx: (S)-alpha-hydroxyglutarate dehydrogenase | (S)-2-hydroxyglutarate(2-) + NAD(1-) <-> 2-oxoglutarate(2-) + hydron + NADH(2-) | cytosol | 1.1.1.272, 1.1.1.399, 1.1.1. | OPABBGCH_00650 | -
ARHGDx: (R)-alpha-hydroxyglutarate dehydrogenase | NAD(1-) + (R)-2-hydroxyglutarate(2-) <-> 2-oxoglutarate(2-) + hydron + NADH(2-) | cytosol | - | OPABBGCH_00650 | -
LSERDHr: L-serine dehydrogenase | NADP(3-) + L-serine <-> L-3-oxoalanine zwitterion + hydron + NADPH(4-) | cytosol | 1.1.1.276 | OPABBGCH_02097 | -
DSERDHr: D-serine dehydrogenase | NADP(3-) + D-serine <-> L-3-oxoalanine zwitterion + hydron + NADPH(4-) | cytosol | - | OPABBGCH_02097 | -
GLYCK2: glycerate kinase | ATP(4-) + D-glycerate -> 2-phosphonato-D-glycerate(3-) + ADP(3-) + hydron | cytosol | 2.7.1.165, 2.7.1.31 | OPABBGCH_00376 | -
PSP_Lpp: phospho-L-serine phosphatase (periplasmic) | H2O + O-phosphonato-L-serine(2-) -> phosphate + L-serine | periplasm | 3.1.3.3 | OPABBGCH_04196 or OPABBGCH_03407 | -
SARCOX: sarcosine oxidase | H2O + dioxygen + sarcosine -> formaldehyde + glycine + hydrogen peroxide | cytosol | 1.5.3.1 | OPABBGCH_02673 | -
GHMT2r: glycine hydroxymethyltransferase, reversible | L-serine + (6S)-5,6,7,8-tetrahydrofolate(2-) <-> glycine + H2O + (6R)-5,10-methylenetetrahydrofolate(2-) | cytosol | 2.1.2.1 | OPABBGCH_01059 | -
4HTHRA: 4-hydroxy-L-threonine aldolase | 4-hydroxy-L-threonine <-> (Z)-1,2-ethenediol + glycine | cytosol | - | OPABBGCH_02936 | -
MTRPOX: N-methyltryptophan oxidase | 3-(1H-indol-3-yl)-2-(methylamino)propanoic acid + H2O + dioxygen -> formaldehyde + hydrogen peroxide + L-tryptophan zwitterion | cytosol | 1.5.3.2 | OPABBGCH_02673 | -
PGCD: phosphoglycerate dehydrogenase | 3-phosphonato-D-glycerate(3-) + NAD(1-) -> 3-phosphonatooxypyruvate(3-) + hydron + NADH(2-) | cytosol | 1.1.1.95 | OPABBGCH_00650 | -
PSERT: phosphoserine transaminase | 3-phosphonatooxypyruvate(3-) + L-glutamate(1-) -> 2-oxoglutarate(2-) + O-phosphonato-L-serine(2-) | cytosol | 2.6.1.52 | OPABBGCH_02821 | -
PSP_L: phosphoserine phosphatase (L-serine) | H2O + O-phosphonato-L-serine(2-) -> phosphate + L-serine | cytosol | 3.1.3.3 | OPABBGCH_03818 | -
SERD_L: L-serine deaminase | L-serine -> ammonium + pyruvate | cytosol | 4.3.1.15, 4.3.1.17, 4.3.1.19 | OPABBGCH_00385 or OPABBGCH_01809 or OPABBGCH_00783 or OPABBGCH_04556 or OPABBGCH_00380 | -
SERD_D: D-serine deaminase | D-serine -> ammonium + pyruvate | cytosol | 4.3.1.18 | OPABBGCH_01239 | -
SHGO: S-2-hydroxyglutarate oxidase | (S)-2-hydroxyglutarate(2-) + dioxygen -> 2-oxoglutarate(2-) + hydrogen peroxide | cytosol | - | OPABBGCH_00935 | -

Genes: OPABBGCH_00385, OPABBGCH_01809, OPABBGCH_00783, OPABBGCH_04556, OPABBGCH_00380, OPABBGCH_04643, OPABBGCH_04669, OPABBGCH_01059, OPABBGCH_00566, OPABBGCH_00376, OPABBGCH_02821, OPABBGCH_03818, OPABBGCH_00650, OPABBGCH_04196, OPABBGCH_03407, OPABBGCH_02673, OPABBGCH_01239, OPABBGCH_02097, OPABBGCH_00935, OPABBGCH_02936